One subsystem of AGORA2 Klebsiella pneumoniae UHKPC29, a genome-scale metabolic model of Klebsiella pneumoniae UHKPC29, version 2.01: 3 reactions and 4 genes.
Reactions are grouped by the subsystem they have in other AGORA2 strains.

reaction | equation | compartment | EC | gene rule | PMID
2-Isopentenyl-diphosphate:ATP delta2-isopentenyltransferase | ATP + Dimethylallyl diphosphate + H+ ⇌ Isopentenyladenosine-5-triphosphate + Diphosphate | cytoplasm | - | HK47_RS21685 or WP_002918371.1 | -
O-Acetyl-L-serine acetate-lyase (adding N6-substituted adenine) | O-Acetyl-L-serine + trans-Zeatin ⇌ Acetate + H+ + Lupinate | cytoplasm | - | WP_002895086.1 or WP_002909064.1 | -
2-Isopentenyl-diphosphate:ADP delta2-isopentenyltransferase | ADP + Dimethylallyl diphosphate + H+ ⇌ Isopnetenyladenosine-5-diphosphate + Diphosphate | cytoplasm | - | HK47_RS21685 or WP_002918371.1 | -

Genes: HK47_RS21685, WP_002918371.1, WP_002895086.1, WP_002909064.1

Subsystem: Zeatin biosynthesis